Glycolysis / Gluconeogenesis in Saccharomyces cerevisiae S288C
Subsystem of The Consensus Genome-Scale Metabolic Model of Yeast (sys-bio/temp-biomodels), a genome-scale metabolic model of Saccharomyces cerevisiae S288C. It holds 24 reactions and 32 genes.
The model file names no subsystems; reactions are grouped by the subsystem or pathway that their identifiers have in BiGG, VMH, KEGG or MetaCyc, so a group may be only a fragment of its pathway.

1. acetyl-CoA synthetase nuclear, EC 6.2.1.1
   acetate + ATP + CoA -> acetyl-CoA + AMP + diphosphate  (nucleus)
   Genes: ACS2 [YLR153C]

2. mitochondrial alcohol dehydrogenase, EC 1.1.1.1
   acetaldehyde + H+ + NADH -> ethanol + NAD  (mitochondrion)
   Genes: ADH4 [YGL256W] or ADH3 [YMR083W]

3. aldehyde dehydrogenase (acetylaldehyde, NAD), EC 1.2.1.5
   acetaldehyde + H2O + NAD -> acetate + 2 H+ + NADH  (mitochondrion)
   Genes: ALD4 [YOR374W]

4. acetyl-CoA synthetase, EC 6.2.1.1
   acetate + ATP + CoA -> acetyl-CoA + AMP + diphosphate  (mitochondrion)
   Genes: ACS1 [YAL054C]

5. aldehyde dehydrogenase (acetylaldehyde, NADP), EC 1.2.1.5
   acetaldehyde + H2O + NADP(+) -> acetate + 2 H+ + NADPH  (mitochondrion)
   Genes: ALD5 [YER073W] or ALD4 [YOR374W]

6. phosphoenolpyruvate carboxykinase, EC 4.1.1.49
   ATP + oxaloacetate -> ADP + CO2 + phosphoenolpyruvate  (cytoplasm)
   Genes: PCK1 [YKR097W]

7. enolase, EC 4.2.1.11
   2-phospho-D-glyceric acid <-> H2O + phosphoenolpyruvate  (cytoplasm)
   Genes: ERR2 [YPL281C] or ENO1 [YGR254W] or ENO2 [YHR174W] or ERR3 [YMR323W] or ERR1 [YOR393W]

8. pyruvate kinase, EC 2.7.1.40
   ADP + H+ + phosphoenolpyruvate -> ATP + pyruvate  (cytoplasm)
   Genes: CDC19 [YAL038W] or PYK2 [YOR347C]

9. phosphoglucomutase, EC 5.4.2.2
   D-glucose 6-phosphate <-> D-glucose 1-phosphate  (cytoplasm)
   Genes: PGM2 [YMR105C] or PGM1 [YKL127W]

10. triose-phosphate isomerase, EC 5.3.1.1
   dihydroxyacetone phosphate <-> glyceraldehyde 3-phosphate  (cytoplasm)
   Genes: TPI1 [YDR050C]

11. glyceraldehyde-3-phosphate dehydrogenase, EC 1.2.1.12
   glyceraldehyde 3-phosphate + NAD + phosphate <-> 1,3-bisphospho-D-glycerate + H+ + NADH  (cytoplasm)
   Genes: TDH3 [YGR192C] or TDH1 [YJL052W] or TDH2 [YJR009C]

12. diphosphoglyceromutase, EC 5.4.2.11
   1,3-bisphospho-D-glycerate <-> 2,3-bisphospho-D-glyceric acid + H+  (cytoplasm)
   Genes: GPM1 [YKL152C]

13. phosphoglycerate kinase, EC 2.7.2.3
   1,3-bisphospho-D-glycerate + ADP <-> 3-phosphonato-D-glycerate(3-) + ATP  (cytoplasm)
   Genes: PGK1 [YCR012W]

14. phosphoglycerate mutase, EC 5.4.2.11
   3-phosphonato-D-glycerate(3-) <-> 2-phospho-D-glyceric acid  (cytoplasm)
   Genes: YOR283W or GPM1 [YKL152C]

15. ATP:beta-D-glucose 6-phosphotransferase, EC 2.7.1.1
   ATP + beta-D-Glucose -> ADP + H+ + beta-D-Glucose 6-phosphate  (cytoplasm)
   Genes: NGK1 [YLR446W]
   Note: NOTES: added after new annotation (PR #142)

16. alpha-D-Glucose 6-phosphate ketol-isomerase, EC 5.1.3.15
   alpha-D-Glucose 6-phosphate <-> beta-D-Glucose 6-phosphate  (cytoplasm)
   Genes: YMR099C
   Note: NOTES: added after new annotation (PR #142)

17. ATP:alpha-D-glucose 6-phosphotransferase, EC 2.7.1.1
   ATP + alpha-D-Glucose -> ADP + H+ + alpha-D-Glucose 6-phosphate  (cytoplasm)
   Genes: NGK1 [YLR446W]
   Note: NOTES: added after new annotation (PR #142)

18. aldehyde dehydrogenase (1-propanol, NAD), EC 1.1.1.-, 1.1.1.1, 1.1.1.284
   H+ + NADH + propanal -> NAD + propanol  (cytoplasm)
   Genes: ADH5 [YBR145W] or SFA1 [YDL168W] or ADH1 [YOL086C]
   Note: NOTES: added for FA ester pathways (PR #190)

19. aldehyde dehydrogenase (methionol, NAD), EC 1.1.1.-, 1.1.1.1, 1.1.1.284
   H+ + NADH + methional -> NAD + methionol  (cytoplasm)
   Genes: ADH5 [YBR145W] or SFA1 [YDL168W] or ADH1 [YOL086C]
   Note: NOTES: added for FA ester pathways (PR #190)

20. acetyl-CoA synthetase, EC 6.2.1.1
   acetate + ATP + CoA -> acetyl-CoA + AMP + diphosphate  (cytoplasm)
   Genes: ACS1 [YAL054C] or ACS2 [YLR153C]

21. alcohol dehydrogenase (ethanol to acetaldehyde), EC 1.1.1.1
   ethanol + NAD -> acetaldehyde + H+ + NADH  (cytoplasm)
   Genes: ADH2 [YMR303C]

22. aldehyde dehydrogenase (acetaldehyde, NADP), EC 1.2.1.4
   acetaldehyde + H2O + NADP(+) -> acetate + 2 H+ + NADPH  (cytoplasm)
   Genes: ALD6 [YPL061W]

23. alcohol dehydrogenase, (acetaldehyde to ethanol), EC 1.1.1.1
   acetaldehyde + H+ + NADH -> ethanol + NAD  (cytoplasm)
   Genes: ADH5 [YBR145W] or ADH1 [YOL086C]

24. acetaldehyde dehydrogenase, EC 1.2.1.3
   acetaldehyde + H2O + NAD -> acetate + 2 H+ + NADH  (cytoplasm)
   Genes: HFD1 [YMR110C] or ALD2 [YMR170C] or ALD5 [YER073W] or ALD4 [YOR374W]
   Note: NOTES: MetaNetX ID curated (PR #220) | KEGG ID curated (PR #220) | model.S(601,851) curated (PR #222)